Glycine, serine, alanine, and threonine metabolism in Streptococcus pneumoniae GA13455
Subsystem of AGORA2 Streptococcus pneumoniae GA13455, a genome-scale metabolic model of Streptococcus pneumoniae GA13455, version 2.01. It holds 11 reactions and 8 genes.

- L-aspartate + ATP -> 4-Phospho-L-aspartate + ADP in the cytosol. aspartate kinase, irreversible, encoded by 760771.3.415.peg.
- L-Aspartate 4-semialdehyde + NADP+ + phosphate <-> 4-Phospho-L-aspartate + H+ + NADPH in the cytosol. aspartate-semialdehyde dehydrogenase (EC 1.2.1.11), encoded by 760771.3.1115_2.peg. MetaNetX MNXR832.
- L-homoserine + NAD+ <-> L-Aspartate 4-semialdehyde + H+ + NADH in the cytosol. homoserine dehydrogenase (NADH) (EC 1.1.1.3), encoded by 760771.3.1264.peg. MetaNetX MNXR3044.
- L-homoserine + NADP+ <-> L-Aspartate 4-semialdehyde + H+ + NADPH in the cytosol. homoserine dehydrogenase (NADPH) (EC 1.1.1.3), encoded by 760771.3.1264.peg. MetaNetX MNXR3045.
- ATP + L-homoserine -> ADP + H+ + O-phosphonato-L-homoserine(2-) in the cytosol. homoserine kinase (EC 2.7.1.39), encoded by 760771.3.1263_6.peg. Rhea 13988; KEGG R01771; MetaNetX MNXR100737.
- H2O + O-phosphonato-L-homoserine(2-) -> phosphate + L-threonine in the cytosol. Threonine Synthase (EC 4.2.3.1), encoded by 760771.3.1987.peg. KEGG R01466; MetaNetX MNXR104846.
- L-threonine -> 2-Oxobutanoate + Ammonium in the cytosol. L-Threonine Deaminase (EC 4.3.1.19), encoded by 760771.3.449_1.peg. KEGG R00996; MetaNetX MNXR104714.
- 3-Phospho-D-glycerate + NAD+ <-> 3-phosphonatooxypyruvate(3-) + H+ + NADH in the cytosol. 3-Phospho-D-glycerateNAD+ 2-oxidoreductase (EC 1.1.1.95), no gene assigned. MetaNetX MNXR4184.
- 3-phosphonatooxypyruvate(3-) + L-glutamate -> 2-Oxoglutarate + O-Phospho-L-serine in the cytosol. Phosphoserine Transaminase (EC 2.6.1.52), no gene assigned. Rhea 14332; KEGG R04173; MetaNetX MNXR103225.
- H2O + O-Phospho-L-serine -> phosphate + L-serine in the cytosol. Phosphoserine Phosphatase (L-Serine) (EC 3.1.3.3), encoded by 760771.3.1011_4.peg. Rhea 21211; KEGG R00582; MetaNetX MNXR103260.
- L-serine + 5,6,7,8-Tetrahydrofolate <-> Glycine + H2O + 5,10-Methylenetetrahydrofolate in the cytosol. Glycine Hydroxymethyltransferase, Reversible (EC 2.1.2.1), encoded by 760771.3.1106.peg. Rhea 15484; KEGG R00945; MetaNetX MNXR100142.